One subsystem of Path2Models BMID000000140916, a genome-scale metabolic model of Pyrococcus kodakaraensis (strain ATCC BAA-918 / JCM 12380 / KOD1): 11 reactions and 11 genes.
The model assigns no subsystems; reactions are grouped by the KEGG pathway of their KEGG reaction, so a group may be only a fragment of its pathway. Arrows are two-way because the pipeline did not curate directions.

reaction | equation | compartment | EC | gene rule | PMID
acetyl-CoA:acetoacetyl-CoA C-acetyltransferase (thioester-hydrolysing, carboxymethyl-forming) | H(+) + CoA + (3S)-3-hydroxy-3-methylglutaryl-CoA(5-) ⇌ acetoacetyl-CoA(4-) + H2O + acetyl-CoA(4-) | intracellular | 2.3.3.10, 4.1.3.5 | TK_RS00890 | -
Acetyl-CoA:acetyl-CoA C-acetyltransferase | CoA + acetoacetyl-CoA(4-) ⇌ 2 acetyl-CoA(4-) | intracellular | 2.3.1.16, 2.3.1.9 | TK_RS00885 | -
ATP:(R)-mevalonate 5-phosphotransferase | H(+) + (R)-5-phosphonatomevalonate(3-) + ADP ⇌ ATP + (R)-mevalonate | intracellular | 2.7.1.36 | TK_RS07335 or MetaCyc_GH72_1499_MONOMER | -
(R)-Mevalonate:NADP+ oxidoreductase (CoA acylating) | 2 H(+) + (3S)-3-hydroxy-3-methylglutaryl-CoA(5-) + 2 NADPH ⇌ CoA + (R)-mevalonate + 2 NADP(+) | intracellular | 1.1.1.34 | hmgA or MetaCyc_GH72_927_MONOMER | -
(R)-Mevalonate:NAD+ oxidoreductase (CoA-acetylating) | 2 H(+) + 2 NADH(2-) + (3S)-3-hydroxy-3-methylglutaryl-CoA(5-) ⇌ CoA + (R)-mevalonate + 2 NAD(+) | intracellular | 1.1.1.88 | hmgA | -
Isopentenyl-diphosphate delta3-delta2-isomerase | Dimethylallyl diphosphate ⇌ Isopentenyl diphosphate | intracellular | 5.3.3.2 | fni or MetaCyc_GH72_1495_MONOMER | -
GPPSYN-RXN | Dimethylallyl diphosphate + Isopentenyl diphosphate ⇌ Geranyl diphosphate + diphosphate(3-) | intracellular | 2.5.1.1, 2.5.1.10, 2.5.1.29 | TK_RS07305 | -
Geranyl-diphosphate:isopentenyl-diphosphate geranyltrans-transferase | Geranyl diphosphate + Isopentenyl diphosphate ⇌ diphosphate(3-) + Farnesyl diphosphate | intracellular | 2.5.1.1, 2.5.1.10, 2.5.1.29 | TK_RS07305 | -
trans,trans-Farnesyl-diphosphate:isopentenyl-diphosphate farnesyltranstransferase | Farnesyl diphosphate + Isopentenyl diphosphate ⇌ diphosphate(3-) + Geranylgeranyl diphosphate | intracellular | 2.5.1.29 | TK_RS07305 | -
geranylgeranyl-diphosphate:isopentenyl-diphosphate cistransferase (adding 7 isopentenyl units) | H(+) + Geranylgeranyl diphosphate + 7 Isopentenyl diphosphate ⇌ 7 diphosphate(3-) + tritrans,heptacis-undecaprenyl diphosphate | intracellular | 2.5.1.89 | uppS | -
(2E,6E)-farnesyl-diphosphate:isopentenyl-diphosphate cistransferase (adding 8 isopentenyl units) | Farnesyl diphosphate + 8 Isopentenyl diphosphate ⇌ 8 diphosphate(3-) + Undecaprenyl diphosphate | intracellular | 2.5.1.31 | MetaCyc_GH72_1188_MONOMER | -

Genes: TK_RS00885, TK_RS00890, TK_RS07335, MetaCyc_GH72_1499_MONOMER, hmgA, MetaCyc_GH72_927_MONOMER, fni, MetaCyc_GH72_1495_MONOMER, TK_RS07305, uppS, MetaCyc_GH72_1188_MONOMER

Subsystem: Terpenoid backbone biosynthesis